# De Novo Triacylglycerol Biosynthesis TG(i-19:0/i-24:0/16:0) (SMP0039813, PW040717)

Organism: Homo sapiens
Category: Metabolic

## Description
A triglyceride (TG, triacylglycerol, TAG, or triacylglyceride) is an ester derived from glycerol and three fatty acids. Triglycerides are the main constituents of body fat in humans and other animals, as well as vegetable fat. They are also present in the blood to enable the bidirectional transference of adipose fat and blood glucose from the liver, and are a major component of human skin oils. (Wikipedia) De novo biosynthesis of triglycerides is also known as the phosphatidic acid pathway, and it is mainly associated with the liver and adipose tissue. All membrane-localized enzymes are coloured dark green in the image. First, dihydroxyacetone phosphate (or glycerone phosphate) from glycolysis is used by the cytosolic enzyme glycerol-3-phosphate dehydrogenase [NAD(+)] to synthesize sn-glycerol 3-phosphate. Second, the mitochondrial outer membrane enzyme glycerol-3-phosphate acyltransferase esterifies an acyl-group to the sn-1 position of sn-glycerol 3-phosphate to form 1-acyl-sn-glycerol 3-phosphate (lysophosphatidic acid or LPA). The next three steps are localized to the endoplasmic reticulum membrane. The enzyme 1-acyl-sn-glycerol-3-phosphate acyltransferase converts LPA into phosphatidic acid (1,2-diacyl-sn-glycerol 3-phosphate) by esterifying an acyl-group to the sn-2 position of the glycerol backbone. Next, magnesium-dependent phosphatidate phosphatase catalyzes the conversion of phosphatidic acid into diacylglycerol. Last, the enzyme diacylglycerol O-acyltransferase synthesizes triacylglycerol from diacylglycerol and a fatty acyl-CoA.

## Reactions and transport
1. NADH + Dihydroxyacetone phosphate + Hydrogen Ion => NAD + Glycerol 3-phosphate; catalyst: Glycerol-3-phosphate dehydrogenase [NAD(+)], cytoplasmic (GPD1)
2. Isononadecanoyl-CoA + Glycerol 3-phosphate => Coenzyme A + LPA(i-19:0/0:0); catalyst: Glycerol-3-phosphate acyltransferase 1, mitochondrial (GPAM)
3. Isotetracosanoyl-CoA + LPA(i-19:0/0:0) => Coenzyme A + PA(i-19:0/i-24:0); catalyst: 1-acyl-sn-glycerol-3-phosphate acyltransferase alpha (AGPAT1)
4. Water + PA(i-19:0/i-24:0) => DG(i-19:0/i-24:0/0:0) + Phosphate; catalyst: Phosphatidate phosphatase LPIN1 (LPIN1)
5. DG(i-19:0/i-24:0/0:0) + Palmityl-CoA => Coenzyme A + TG(i-19:0/i-24:0/16:0); catalyst: Diacylglycerol O-acyltransferase 1 (DGAT1)

## Linked pathways
Glycolysis via Dihydroxyacetone phosphate

## Proteins
Glycerol-3-phosphate acyltransferase 1, mitochondrial (GPAM, Q9HCL2); Glycerol-3-phosphate dehydrogenase [NAD(+)], cytoplasmic (GPD1, P21695); 1-acyl-sn-glycerol-3-phosphate acyltransferase alpha (AGPAT1, Q99943); Diacylglycerol O-acyltransferase 1 (DGAT1, O75907); Phosphatidate phosphatase LPIN1 (LPIN1, Q14693)

## Metabolites
Coenzyme A; DG(i-19:0/i-24:0/0:0); Dihydroxyacetone phosphate; Glycerol 3-phosphate; Hydrogen Ion; Isononadecanoyl-CoA; Isotetracosanoyl-CoA; LPA(i-19:0/0:0); NAD; NADH; PA(i-19:0/i-24:0); Palmityl-CoA; Phosphate; TG(i-19:0/i-24:0/16:0); Water

## References
PMID 18238778, PMID 21873652, PMID 16214399, PMID 8944226, PMID 24549054, PMID 7772607, PMID 14702039, PMID 17974005